C_scindens_ATCC35704 (cumbof/muODE): L-arginine degradation VIII (arginine oxidase pathway)
Organism: an organism or community that the file does not name
4 reactions and 2 genes.

reaction | equation | compartment | EC | gene rule | PMID
rxn02274_c0: 2-oxo-5-Guanidinopentanoate carboxy-lyase | H+ + 2-Oxo-5-guanidinopentanoate => CO2 + 4-Guanidinobutanal | cytosol | 4.1.1.75 | CP036170_1_2787 | -
rxn02273_c0: 4-Guanidinobutanal:NAD+ 1-oxidoreductase | H2O + NAD + 4-Guanidinobutanal <=> 2 H+ + NADH + 4-Guanidinobutanoate | cytosol | 1.2.1.54 | CP036170_1_2215 | -
rxn01462_c0: 4-Guanidinobutanoate amidinohydrolase | H2O + 4-Guanidinobutanoate => Urea + GABA | cytosol | 3.5.3.7 | - | -
rxn02817_c0: Oxoarginine decarboxylase | H+ + 2-Oxoarginine => CO2 + 4-Guanidinobutanal | cytosol | 4.1.1.75 | CP036170_1_2787 | -

Genes: CP036170_1_2215, CP036170_1_2787